Path2Models BMID000000140336: Glycolysis / Gluconeogenesis
Organism: Methanohalobium evestigatum (strain DSM 3721 / OCM 161 / Z-7303)
37 reactions and 57 genes.
The model assigns no subsystems; reactions are grouped by the KEGG pathway of their KEGG reaction, so a group may be only a fragment of its pathway. Arrows are two-way because the pipeline did not curate directions.

1. D-fructose-1,6-bisphosphate D-glyceraldehyde-3-phosphate-lyase (glycerone-phosphate-forming) (MNXR2184_i), EC 4.1.2.13
   D-fructofuranose 1,6-bisphosphate(4-) <-> D-glyceraldehyde 3-phosphate + glycerone phosphate  (intracellular)
   Genes: METEV_RS00605 or fbp or METEV_RS08445 or METEV_RS08560 or MetaCyc_GHG3_1730_MONOMER or MetaCyc_GHG3_1753_MONOMER
   KEGG R01068, R01070

2. D-glyceraldehyde-3-phosphate aldose-ketose-isomerase (MNXR5115_i), EC 5.3.1.1
   glycerone phosphate <-> D-glyceraldehyde 3-phosphate  (intracellular)
   Genes: tpiA or MetaCyc_GHG3_1735_MONOMER
   KEGG R01015

3. D-glyceraldehyde-3-phosphate:NAD+ oxidoreductase (phosphorylating) (MNXR2549_i), EC 1.2.1.12, 1.2.1.13, 1.2.1.59
   H(+) + NADH(2-) + 3-phosphonato-D-glyceroyl phosphate(4-) <-> D-glyceraldehyde 3-phosphate + NAD(+) + phosphate  (intracellular)
   Genes: METEV_RS02180
   KEGG R01061

4. D-glyceraldehyde-3-phosphate:NADP+ oxidoreductase (phosphorylating) (MNXR2550_i), EC 1.2.1.13, 1.2.1.59
   H(+) + 3-phosphonato-D-glyceroyl phosphate(4-) + NADPH <-> NADP(+) + D-glyceraldehyde 3-phosphate + phosphate  (intracellular)
   Genes: METEV_RS02180 or MetaCyc_GHG3_449_MONOMER
   KEGG R01063

5. D-glyceraldehyde-3-phosphate:ferredoxin oxidoreductase (MNXR8399_i), EC 1.2.7.5, 1.2.7.6
   2 H(+) + 3-phospho-D-glycerate + 2 reduced ferredoxin <-> 2 oxidized ferredoxin + H2O + D-glyceraldehyde 3-phosphate  (intracellular)
   Genes: METEV_RS09465 or METEV_RS06895 or METEV_RS09050
   KEGG R07159

6. D-glyceraldehyde 3-phosphate:NADP+ oxidoreductase (MNXR6972_i), EC 1.2.1.9
   H2O + NADP(+) + D-glyceraldehyde 3-phosphate <-> 2 H(+) + 3-phospho-D-glycerate + NADPH  (intracellular)
   Genes: METEV_RS06895 or METEV_RS09050 or METEV_RS09465
   KEGG R01058

7. 2-Phospho-D-glycerate 2,3-phosphomutase (MNXR4195_i), EC 5.4.2.1, 5.4.2.4
   3-phospho-D-glycerate <-> 2-phospho-D-glycerate  (intracellular)
   Genes: gpmI or METEV_RS10165 or MetaCyc_GHG3_1872_MONOMER or MetaCyc_GHG3_2083_MONOMER
   KEGG R01518

8. 2-phospho-D-glycerate hydro-lyase (phosphoenolpyruvate-forming) (MNXR1898_i), EC 4.2.1.11
   H2O + phosphoenolpyruvate <-> 2-phospho-D-glycerate  (intracellular)
   Genes: eno or MetaCyc_GHG3_1035_MONOMER
   KEGG R00658

9. ATP:3-phospho-D-glycerate 1-phosphotransferase (MNXR4189_i), EC 2.7.2.3
   3-phosphonato-D-glyceroyl phosphate(4-) + ADP <-> 3-phospho-D-glycerate + ATP  (intracellular)
   Genes: METEV_RS09620 or MetaCyc_GHG3_1972_MONOMER
   KEGG R01512

10. pyruvate:ferredoxin 2-oxidoreductase (CoA-acetylating) (MNXR56605_i), EC 1.2.7.-, 1.2.7.1
   H(+) + CO(2) + reduced ferredoxin + acetyl-CoA(4-) <-> CoA + oxidized ferredoxin + pyruvate  (intracellular)
   Genes: porB or porA or porD or METEV_RS09190 or METEV_RS00685 or MetaCyc_GHG3_1881_MONOMER or MetaCyc_GHG3_1882_MONOMER
   KEGG R01196

11. ATP:pyruvate 2-O-phosphotransferase (MNXR4545_i), EC 2.7.1.40
   pyruvate + ATP <-> H(+) + ADP + phosphoenolpyruvate  (intracellular)
   Genes: pyk or ndk or ppsA or MetaCyc_GHG3_1569_MONOMER
   KEGG R00200

12. ATP:oxaloacetate carboxy-lyase (transphosphorylating;phosphoenolpyruvate-forming) (MNXR4383_i), EC 4.1.1.49
   CO(2) + ADP + phosphoenolpyruvate <-> ATP + oxaloacetate  (intracellular)
   Genes: ppcA
   KEGG R00341

13. GTP:oxaloacetate carboxy-lyase (adding GTP;phosphoenolpyruvate-forming) (MNXR55831_i), EC 4.1.1.32
   H(+) + oxaloacetate + GTP <-> CO(2) + GDP(2-) + phosphoenolpyruvate  (intracellular)
   Genes: ppcA
   KEGG R00431

14. pyruvate:thiamin diphosphate acetaldehydetransferase (decarboxylating) (MNXR59103_i), EC 1.2.4.1, 2.2.1.6, 4.1.1.1
   H(+) + H(+) + pyruvate + Thiamine diphosphate <-> CO(2) + 2-Hydroxyethyl-ThPP  (intracellular)
   Genes: METEV_RS03665 or ilvN or METEV_RS11175 or METEV_RS00685 or porB or porA or porD or METEV_RS09190
   KEGG R00014

15. R03270 (MNXR59470_i), EC 1.2.4.1
   H(+) + [Dihydrolipoyllysine-residue acetyltransferase] S-acetyldihydrolipoyllysine + Thiamine diphosphate <-> 2-Hydroxyethyl-ThPP + Enzyme N6-(lipoyl)lysine  (intracellular)
   Genes: METEV_RS00685 or porB or porA or porD or METEV_RS09190
   KEGG R03270

16. enzyme N6-(dihydrolipoyl)lysine:NAD+ oxidoreductase (MNXR60456_i), EC 1.8.1.4
   H(+) + NADH(2-) + Enzyme N6-(lipoyl)lysine <-> dihydrolipoylprotein + NAD(+)  (intracellular)
   Genes: METEV_RS00685 or METEV_RS08175 or METEV_RS08180 or porB or porA or porD or METEV_RS09190
   KEGG R07618

17. acetyl-CoA:enzyme N6-(dihydrolipoyl)lysine S-acetyltransferase (MNXR15075_i), EC 2.3.1.12
   dihydrolipoylprotein + acetyl-CoA(4-) <-> CoA + [Dihydrolipoyllysine-residue acetyltransferase] S-acetyldihydrolipoyllysine  (intracellular)
   Genes: METEV_RS00685 or porB or porA or porD or METEV_RS09190
   KEGG R02569

18. ethanol:NAD+ oxidoreductase (MNXR648_i), EC 1.1.1.1, 1.1.1.6, 1.1.1.71, 1.1.1.78
   H(+) + NADH(2-) + acetaldehyde <-> ethanol + NAD(+)  (intracellular)
   KEGG R00754

19. Acetaldehyde:NAD+ oxidoreductase (MNXR657_i), EC 1.17.1.4, 1.2.1.18, 1.2.1.19, 1.2.1.21, 1.2.1.22, 1.2.1.24, 1.2.1.28, 1.2.1.3, 1.2.1.31, 1.2.1.32, 1.2.1.36, 1.2.1.39, 1.2.1.41, 1.2.1.46, 1.2.1.47, 1.2.1.48, 1.2.1.5, 1.2.1.69, 1.2.1.8, 1.5.1.12
   H2O + acetaldehyde + NAD(+) <-> 2 H(+) + NADH(2-) + acetate  (intracellular)
   Genes: MetaCyc_GHG3_2290_MONOMER or MetaCyc_GHG3_2292_MONOMER
   KEGG R00710

20. Acetate:CoA ligase (AMP-forming) (MNXR453_i), EC 6.2.1.1
   diphosphate(3-) + AMP + acetyl-CoA(4-) <-> CoA + acetate + ATP  (intracellular)
   Genes: acs or MetaCyc_GHG3_434_MONOMER or MetaCyc_GHG3_435_MONOMER or MetaCyc_GHG3_438_MONOMER or MetaCyc_GHG3_538_MONOMER or MetaCyc_GHG3_1974_MONOMER
   KEGG R00235

21. Acetate:CoA ligase (ADP-forming) (MNXR9724_i), EC 6.2.1.13
   CoA + acetate + ATP <-> acetyl-CoA(4-) + ADP + phosphate  (intracellular)
   Genes: acs or MetaCyc_GHG3_434_MONOMER or MetaCyc_GHG3_435_MONOMER or MetaCyc_GHG3_438_MONOMER
   KEGG R00229

22. ITP:oxaloacetate carboxy-lyase (adding ITP; phosphoenolpyruvate-forming) (MNXR57656_i), EC 4.1.1.32, 4.1.1.49
   H(+) + CO(2) + phosphoenolpyruvate + IDP <-> ITP(3-) + oxaloacetate  (intracellular)
   Genes: ppcA
   KEGG R00726

23. D-Fructose-1,6-bisphosphate 1-phosphohydrolase (MNXR39683_i), EC 3.1.3.11
   H2O + D-fructofuranose 1,6-bisphosphate(4-) <-> beta-D-fructofuranose 6-phosphate(2-) + phosphate  (intracellular)
   Genes: fbp or glpX or pfkC or METEV_RS04040 or MetaCyc_GHG3_1983_MONOMER
   KEGG R00762, R04780

24. alpha-D-Glucose 6-phosphate ketol-isomerase (MNXR35757_i), EC 5.3.1.9
   beta-D-fructofuranose 6-phosphate(2-) <-> alpha-D-glucose 6-phosphate(2-)  (intracellular)
   Genes: METEV_RS10405 or MetaCyc_GHG3_2131_MONOMER
   KEGG R02740

25. alpha-D-Glucose 1-phosphate 1,6-phosphomutase (MNXR34277_i), EC 5.4.2.10, 5.4.2.2, 5.4.2.5, 5.4.2.6, 5.4.2.8
   alpha-D-glucose 6-phosphate(2-) <-> alpha-D-glucose 1-phosphate(2-)  (intracellular)
   Genes: glmM or MetaCyc_GHG3_2334_MONOMER or MetaCyc_GHG3_133_MONOMER
   KEGG R00959

26. alpha-D-Glucose 6-phosphate ketol-isomerase (MNXR6501_i), EC 5.1.3.15, 5.3.1.9
   alpha-D-glucose 6-phosphate(2-) <-> beta-D-glucose 6-phosphate(2-)  (intracellular)
   Genes: METEV_RS10405
   KEGG R02739

27. D-glucose-6-phosphate aldose-ketose-isomerase (MNXR31472_i), EC 5.3.1.9
   beta-D-fructofuranose 6-phosphate(2-) <-> beta-D-glucose 6-phosphate(2-)  (intracellular)
   Genes: METEV_RS10405 or MetaCyc_GHG3_2131_MONOMER
   KEGG R00771, R03321

28. ADP:D-glucose 6-phosphotransferase (MNXR18585_i), EC 2.7.1.147
   H(+) + AMP + beta-D-glucose 6-phosphate(2-) <-> beta-D-glucose + ADP  (intracellular)
   Genes: pfkC or METEV_RS04040 or MetaCyc_GHG3_836_MONOMER
   KEGG R09086

29. ATP:beta-D-glucose 6-phosphotransferase (MNXR5673_i), EC 2.7.1.1, 2.7.1.2
   H(+) + beta-D-glucose 6-phosphate(2-) + ADP <-> beta-D-glucose + ATP  (intracellular)
   Genes: pfkC or METEV_RS04040
   KEGG R01600

30. Polyphosphate:D-glucose 6-phosphotransferase (MNXR14975_i), EC 2.7.1.63
   beta-D-glucose + an oligophosphate <-> an oligophosphate + beta-D-glucose 6-phosphate(2-)  (intracellular)
   Genes: pfkC or METEV_RS04040
   KEGG R02187

31. Polyphosphate:D-glucose 6-phosphotransferase (MNXR14977_i), EC 2.7.1.63
   an oligophosphate + alpha-D-glucose <-> an oligophosphate + alpha-D-glucose 6-phosphate(2-)  (intracellular)
   Genes: pfkC or METEV_RS04040
   KEGG R02189

32. ADP:D-glucose 6-phosphotransferase (MNXR18584_i), EC 2.7.1.147
   H(+) + AMP + alpha-D-glucose 6-phosphate(2-) <-> ADP + alpha-D-glucose  (intracellular)
   Genes: pfkC or METEV_RS04040
   KEGG R09085

33. ATP:alpha-D-glucose 6-phosphotransferase (MNXR14890_i), EC 2.7.1.1, 2.7.1.2
   H(+) + alpha-D-glucose 6-phosphate(2-) + ADP <-> ATP + alpha-D-glucose  (intracellular)
   Genes: pfkC or METEV_RS04040
   KEGG R01786

34. alpha-D-Glucose 6-phosphate phosphohydrolase (MNXR14892_i), EC 3.1.3.9
   H2O + alpha-D-glucose 6-phosphate(2-) <-> phosphate + alpha-D-glucose  (intracellular)
   Genes: pfkC or METEV_RS04040
   KEGG R01788

35. D-glucose 1-epimerase (MNXR6549_i), EC 5.1.3.3
   beta-D-glucose <-> alpha-D-glucose  (intracellular)
   KEGG R01602

36. ADP:D-fructose-6-phosphate 1-phosphotransferase (MNXR39702_i), EC 2.7.1.146
   H(+) + AMP + D-fructofuranose 1,6-bisphosphate(4-) <-> ADP + beta-D-fructofuranose 6-phosphate(2-)  (intracellular)
   Genes: pfkC or METEV_RS04040 or fbp or glpX or MetaCyc_GHG3_836_MONOMER or MetaCyc_GHG3_837_MONOMER
   KEGG R05805, R09084

37. ATP:D-fructose-6-phosphate 1-phosphotransferase (MNXR39694_i), EC 2.7.1.11
   H(+) + D-fructofuranose 1,6-bisphosphate(4-) + ADP <-> ATP + beta-D-fructofuranose 6-phosphate(2-)  (intracellular)
   Genes: fbp or pfkC or METEV_RS04040 or glpX
   KEGG R00756, R04779